1496.5994.PATRIC.KEGGprot.bhi (csbl/cdifficile_diet_interactions): Toluene degradation
Organism: an organism or community that the file does not name
7 reactions and 4 genes.
The model file names no subsystems; reactions are grouped by the subsystem or pathway that their identifiers have in BiGG, VMH, KEGG or MetaCyc, so a group may be only a fragment of its pathway.
The model names genes by KEGG entries, such as marj:MARI_05380. These are probably homologs, not this organism's own genes.

1. Toluene,NADPH:oxogen oxidoreductase (2-hydroxylating), EC 1.14.13.7
   Toluol + NADPH + O2 + H+ → o-Cresol + H2O + NADP  (cytosol)
   Genes: marj:MARI_05380

2. o-Cresol,NADPH:oxogen oxidoreductase (2-hydroxylating), EC 1.14.13.7
   NADPH + O2 + H+ + o-Cresol → 3-Methylcatechol + H2O + NADP  (cytosol)
   Genes: marj:MARI_05380

3. 4-Methylmuconolactone lyase (decyclizing), EC 5.5.1.1, 5.5.1.7
   4-Methylmuconolactone → H+ + 3-Methyl-cis,cis-muconate  (cytosol)
   Genes: bkw:BkAM31D_16425

4. muconate cycloisomerase, EC 5.5.1.1
   3-Methyl-cis,cis-muconate + H+ ⇌ 3-Methylmuconolactone  (cytosol)
   Genes: bkw:BkAM31D_16425

5. Dienelactone Hydrolase, EC 3.1.1.45
   2-Chloro-5-methyl-cis-dienelactone + H2O ⇌ 2-Chloro-5-methylmaleylacetate + H+  (cytosol)
   Genes: pla:Plav_2252 or mgy:MGMSRv2__3679

6. Dienelactone Hydrolase, EC 3.1.1.45
   3-Chloro-2-methylmaleylacetate + H+ → 3-Chloro-2-methyldienelactone + H2O  (cytosol)
   Genes: pla:Plav_2252 or mgy:MGMSRv2__3679

7. 4-Hydroxybenzaldehyde:NADP+ oxidoreductase, EC 1.2.1.7
   p-Hydroxybenzaldehyde + H2O + NADP ⇌ NADPH + 2 H+ + 4-Hydroxybenzoate  (cytosol)